# Cardiolipin Biosynthesis CL(14:1(11Z)/14:1(11Z)/20:1(13Z)/24:1(9Z)) (SMP0008643, PW009501)

Organism: Saccharomyces cerevisiae
Category: Metabolite Pathway / Metabolic

## Description
The biosynthesis of cardiolipin (CL) begins in the endoplasmic reticulum. Glycerone phosphate interacts with an NADPH resulting in the release of NADP and glycerol 3-phosphate. Glycerol 3-phosphate reacts with glycerol-3-phosphate O-acyltransferase resulting in the release of 1-acyl-sn-glycerol 3-phosphate (lysophosphatidic acid or LysoPA). The resulting compound reacts with an acyl-CoA via lysophosphatidate acyltransferase, resulting in the release of a phosphatidic acid (PA or 1,2-diacyl-sn-glycerol 3-phosphate). Phosphatidic acid is transported to the mitochondrial outer membrane. Once in, it gets transported into the mitochondrial inner membrane. The phosphatidic acid reacts with cytidine triphosphate through a phosphatidate cytidyltransferase resulting in the release of a CDP-diacylglycerol (CDP-DG). The resulting compound reacts with a glycerol 3-phosphate through a CDP-diacylglycerol-glycerol-3-phosphate 3-phosphatidyltransferase resulting in the release of cytidine monophosphate and phosphatidylglycerophosphate (PGP). PGP reacts with phosphatidylglycerophosphatase GEP4 resulting in the release of phosphatidylglycerol (PG). PG reacts with a CDP-DG through a cardiolipin synthase resulting in the release of CL and cytidine monophosphate. Cardiolipin remodelling begins with the removal of an acyl chain to form 1-monolysocardiolipin (1-MLCL) via the lipase Cld1p. This is followed by the enzyme Taz1p transferring an acyl chain from a phospholipid (e.g. phosphatidylcholine) to reform cardiolipin.

## Steps
1. Hydrogen Ion + Glycerone phosphate + NADPH => NADP + Glycerol 3-phosphate
2. (2E)-Hexadecenoyl-CoA + Glycerol 3-phosphate => Coenzyme A + 1-palmitoylglycerol 3-phosphate; enzyme: Glycerol-3-phosphate O-acyltransferase (GPT2, SCT1)
3. Palmityl-CoA + 1-palmitoylglycerol 3-phosphate => Coenzyme A + PA(14:1(11Z)/14:1(11Z)); enzyme: oleoyl-CoA: lysophosphatidate acyltransferase (LOA1, ALE1, TGL4, SLC1, TGL5)
4. Transport: PA(14:1(11Z)/14:1(11Z)) [Mitochondrial Outer Membrane] => PA(14:1(11Z)/14:1(11Z)) [Inner Membrane]; transporter: Ups1/Mdm35p heterodimer (UPS1, MDM35)
5. Transport: PA(14:1(11Z)/14:1(11Z)) [Endoplasmic Reticulum] => PA(14:1(11Z)/14:1(11Z)) [Mitochondrial Outer Membrane]; transporter: ERMES COMPLEX (MMM1, MDM12, MDM10, MDM34)
6. Cytidine triphosphate + PA(14:1(11Z)/14:1(11Z)) + Hydrogen Ion => Pyrophosphate + CDP-DG(14:1(11Z)/14:1(11Z)); enzyme: Phosphatidate cytidylyltransferase (CDS1, TAM41); EC 2.7.7.41
7. CDP-DG(14:1(11Z)/14:1(11Z)) + Glycerol 3-phosphate => Cytidine monophosphate + PGP(16:0/16:0) + Hydrogen Ion; enzyme: CDP-diacylglycerol--glycerol-3-phosphate 3-phosphatidyltransferase (PGS1); EC 2.7.8.5
8. Water + PGP(16:0/16:0) => PG(16:0/16:0) + Phosphate; enzyme: Phosphatidylglycerophosphatase GEP4, mitochondrial (GEP4); EC 3.1.3.27
9. CDP-DG(20:1(13Z)/24:1(9Z)) + PG(16:0/16:0) => Cytidine monophosphate + Hydrogen Ion + CL(14:1(11Z)/14:1(11Z)/20:1(13Z)/24:1(9Z)); enzyme: Cardiolipin synthase (CMP-forming) (CRD1); EC 2.7.8.41
10. CL(14:1(11Z)/14:1(11Z)/20:1(13Z)/24:1(9Z)) => CL(14:1(11Z)/14:1(11Z)/20:1(13Z)/24:1(9Z)) (the change is not specified)
11. CL(14:1(11Z)/14:1(11Z)/20:1(13Z)/24:1(9Z)) => 1-MLCL(0:0/16:0/16:0/16:0); enzyme: lipase Cldp1 (CENPK1137D_3078)
12. 1-MLCL(0:0/16:0/16:0/16:0) => 2-MLCL(16:0/16:0/16:0/0:0)
13. 2-MLCL(16:0/16:0/16:0/0:0) => 2-MLCL(16:0/16:0/16:0/0:0) (the change is not specified)
14. 2-MLCL(16:0/16:0/16:0/0:0) => CL(14:1(11Z)/14:1(11Z)/20:1(13Z)/24:1(9Z)); enzyme: transacylase Taz1p (CENPK1137D_1833)

## Proteins
Glycerol-3-phosphate O-acyltransferase 2 (GPT2, P36148); Glycerol-3-phosphate O-acyltransferase 1 (SCT1, P32784); acyl-CoA:lyso-phospholipid acyltransferase (ALE1, Q08548); Probable 1-acyl-sn-glycerol-3-phosphate acyltransferase (SLC1, P33333); Lipase 4 (TGL4, P36165); Lysophosphatidic acid:oleoyl-CoA acyltransferase 1 (LOA1, Q06508); Lipase 5 (TGL5, Q12043); CDP-diacylglycerol--glycerol-3-phosphate 3-phosphatidyltransferase (PGS1, P25578); Phosphatidate cytidylyltransferase, mitochondrial (TAM41, P53230); Phosphatidylglycerophosphatase GEP4, mitochondrial (GEP4, P38812); Protein UPS1, mitochondrial (UPS1, Q05776); Mitochondrial distribution and morphology protein 34 (MDM34, P53083); Phosphatidate cytidylyltransferase (CDS1, P38221); Mitochondrial distribution and morphology protein 35 (MDM35, O60200); Maintenance of mitochondrial morphology protein 1 (MMM1, P41800); Mitochondrial distribution and morphology protein 10 (MDM10, P18409); Mitochondrial distribution and morphology protein 12 (MDM12, Q92328); Cardiolipin synthase (CMP-forming) (CRD1, Q07560); lipase Cldp1 (CENPK1137D_3078, N1P9W4); transacylase Taz1p (CENPK1137D_1833, N1NWI7)

## Metabolites
(2E)-Hexadecenoyl-CoA; 1-MLCL(0:0/16:0/16:0/16:0); 1-palmitoylglycerol 3-phosphate; 2-MLCL(16:0/16:0/16:0/0:0); CDP-DG(14:1(11Z)/14:1(11Z)); CDP-DG(20:1(13Z)/24:1(9Z)); CL(14:1(11Z)/14:1(11Z)/20:1(13Z)/24:1(9Z)); Coenzyme A; Cytidine monophosphate; Cytidine triphosphate; Glycerol 3-phosphate; Glycerone phosphate; Hydrogen Ion; NADP; NADPH; PA(14:1(11Z)/14:1(11Z)); PG(16:0/16:0); PGP(16:0/16:0); Palmityl-CoA; Phosphate; Pyrophosphate; Water

## References
PMID 8196651, PMID 7961476, PMID 15210723, PMID 7476212, PMID 8789261, PMID 9169874, PMID 11544256, PMID 8196765, PMID 24374639, PMID 7608137, PMID 1332308, PMID 8972579, PMID 8203164